Pathway: One carbon pool by folate - Mycobacterium canettii CIPT 140010059
KEGG pathway mce00670
Organism: Mycobacterium canettii CIPT 140010059 (Prokaryotes > Bacteria > Actinomycetota > Mycobacterium)
Projected from a reference pathway through KEGG orthologs, so not all of it need apply to this organism.
Only part of this genome's gene assignments is listed here.
Class: Metabolism > Metabolism of cofactors and vitamins

## Methionine degradation (module M00035, partly present)
(1) L-Methionine => S-Adenosyl-L-methionine. Orthophosphate + Diphosphate + S-Adenosyl-L-methionine <=> ATP + L-Methionine + H2O (R00177, EC 2.5.1.6). Catalysed by S-adenosylmethionine synthetase: metK (MCAN_14081).
(2) S-Adenosyl-L-methionine => S-Adenosyl-L-homocysteine. Reaction R04858.
(3) S-Adenosyl-L-homocysteine => L-Homocysteine. S-Adenosyl-L-homocysteine + H2O <=> Adenosine + L-Homocysteine (R00192, EC 3.13.2.1). Catalysed by adenosylhomocysteinase: sahH (MCAN_32671).
(4) L-Serine + L-Homocysteine => L-Cystathionine. L-Serine + L-Homocysteine <=> L-Cystathionine + H2O (R01290, EC 4.2.1.22). Catalysed by cystathionine beta-synthase: cbs (MCAN_10831).

## C1-unit interconversion, prokaryotes (module M00140, partly present)
(1) Tetrahydrofolate <=> 5,10-Methylenetetrahydrofolate. 5,10-Methylenetetrahydrofolate + Glycine + H2O <=> Tetrahydrofolate + L-Serine (R00945, EC 2.1.2.1). Catalysed by glycine hydroxymethyltransferase: glyA2 (MCAN_00701), glyA1 (MCAN_11021).
(2) 5,10-Methylenetetrahydrofolate <=> 5,10-Methenyltetrahydrofolate. 5,10-Methylenetetrahydrofolate + NADP+ <=> 5,10-Methenyltetrahydrofolate + NADPH (R01220, EC 1.5.1.5). Catalysed by methylenetetrahydrofolate dehydrogenase (NADP+) / methenyltetrahydrofolate cyclohydrolase: folD (MCAN_33821).
(3) 5,10-Methenyltetrahydrofolate <=> 10-Formyltetrahydrofolate. 5,10-Methenyltetrahydrofolate + H2O <=> 10-Formyltetrahydrofolate + H+ (R01655, EC 3.5.4.9). Catalysed by methylenetetrahydrofolate dehydrogenase (NADP+) / methenyltetrahydrofolate cyclohydrolase: folD.
(4) 10-Formyltetrahydrofolate <=> Tetrahydrofolate. Reaction R00943.

## Further reactions
  5-Methyltetrahydrofolate <=> Tetrahydrofolate. 5-Methyltetrahydrofolate + L-Homocysteine <=> Tetrahydrofolate + L-Methionine (R00946, EC 2.1.1.13). Catalysed by 5-methyltetrahydrofolate--homocysteine methyltransferase: metH (MCAN_21481).
  Tetrahydrofolate <=> 5,10-Methylenetetrahydrofolate. [Protein]-S8-aminomethyldihydrolipoyllysine + Tetrahydrofolate <=> Dihydrolipoylprotein + 5,10-Methylenetetrahydrofolate + Ammonia (R04125, EC 2.1.2.10). Catalysed by glycine cleavage system T protein (aminomethyltransferase): gcvT (MCAN_22331).
  5,10-Methylenetetrahydrofolate <=> Dihydrofolate. dUMP + 5,10-Methylenetetrahydrofolate <=> Dihydrofolate + dTMP (R02101, EC 2.1.1.45). Catalysed by thymidylate synthase: thyA (MCAN_27921).
  Dihydrofolate <=> Tetrahydrofolate. Tetrahydrofolate + NAD+ <=> Dihydrofolate + NADH + H+ (R00936, EC 1.5.1.3). Catalysed by dihydrofolate reductase: dfrA (MCAN_27911).
  Dihydrofolate <=> Tetrahydrofolate. Tetrahydrofolate + NADP+ <=> Dihydrofolate + NADPH + H+ (R00939, EC 1.5.1.3). Catalysed by dihydrofolate reductase: dfrA.
  5,10-Methylenetetrahydrofolate <=> Tetrahydrofolate. 5,10-Methylenetetrahydrofolate + dUMP + NADPH + H+ <=> Tetrahydrofolate + dTMP + NADP+ (R06613, EC 2.1.1.148). Catalysed by thymidylate synthase (FAD): thyX (MCAN_27811).
  5,10-Methenyltetrahydrofolate => Folinic acid. Folinic acid <=> 5,10-Methenyltetrahydrofolate + H2O (R02300, EC 2.1.2.10). Catalysed by glycine cleavage system T protein (aminomethyltransferase): gcvT.
  Folinic acid => 5,10-Methenyltetrahydrofolate. ATP + Folinic acid + H+ <=> ADP + Orthophosphate + 5,10-Methenyltetrahydrofolate (R02301, EC 6.3.3.2). Catalysed by 5-formyltetrahydrofolate cyclo-ligase: MCAN_09971.
  5,10-Methenyltetrahydrofolate => Tetrahydrofolate. 5'-Phosphoribosylglycinamide + 5,10-Methenyltetrahydrofolate + H2O <=> 5'-Phosphoribosyl-N-formylglycinamide + Tetrahydrofolate (R04326, EC 2.1.2.2). Catalysed by phosphoribosylglycinamide formyltransferase 1: purN (MCAN_09601).
  10-Formyltetrahydrofolate => Tetrahydrofolate. 10-Formyltetrahydrofolate + H2O <=> Formate + Tetrahydrofolate (R00944, EC 3.5.1.10). Catalysed by formyltetrahydrofolate deformylase: purU (MCAN_29861).
  10-Formyltetrahydrofolate <=> Tetrahydrofolate. 10-Formyltetrahydrofolate + 5'-Phosphoribosylglycinamide <=> Tetrahydrofolate + 5'-Phosphoribosyl-N-formylglycinamide (R04325, EC 2.1.2.2). Catalysed by phosphoribosylglycinamide formyltransferase 1: purN.
  10-Formyltetrahydrofolate <=> Tetrahydrofolate. 10-Formyltetrahydrofolate + 1-(5'-Phosphoribosyl)-5-amino-4-imidazolecarboxamide <=> Tetrahydrofolate + 1-(5'-Phosphoribosyl)-5-formamido-4-imidazolecarboxamide (R04560, EC 2.1.2.3). Catalysed by phosphoribosylaminoimidazolecarboxamide formyltransferase / IMP cyclohydrolase: purH (MCAN_09611).
  L-Homocysteine => L-Methionine. S-Methyl-L-methionine + L-Homocysteine <=> 2 L-Methionine (R11063, EC 2.1.1.10). Catalysed by homocysteine S-methyltransferase: mmuM (MCAN_24971).
  Folate => Tetrahydrofolate. Tetrahydrofolate + 2 NAD+ <=> Folate + 2 NADH + 2 H+ (R00937, EC 1.5.1.3). Catalysed by dihydrofolate reductase: dfrA.
  Folate => Tetrahydrofolate. Tetrahydrofolate + 2 NADP+ <=> Folate + 2 NADPH + 2 H+ (R00940, EC 1.5.1.3). Catalysed by dihydrofolate reductase: dfrA.
  Folate <=> Dihydrofolate. Dihydrofolate + NAD+ <=> Folate + NADH + H+ (R02235, EC 1.5.1.3). Catalysed by dihydrofolate reductase: dfrA.
  Folate <=> Dihydrofolate. Dihydrofolate + NADP+ <=> Folate + NADPH + H+ (R02236, EC 1.5.1.3). Catalysed by dihydrofolate reductase: dfrA.

## Other genes on the map
  gcvB (MCAN_18471): putative glycine dehydrogenase gcvB (glycine decarboxylase) (glycine cleavage system P-protein) [K00281; EC 1.4.4.2]
  lpd (MCAN_04611): dihydrolipoamide dehydrogenase LPD (lipoamide reductase (NADH)) (lipoyl dehydrogenase) (dihydrolipoyl dehydrogenase) (diaphorase) [K00382; EC 1.8.1.4]
  gcvH (MCAN_18411): glycine cleavage system H protein [K02437]

## Modules complete in this genome
  Glycine cleavage system (M00621)
